One subsystem of KBase model GCF_000091305.1, a genome-scale metabolic model of Streptomyces scabiei 87.22: 6 reactions and 34 genes.
The model file names no subsystems; reactions are grouped by the subsystem or pathway that their identifiers have in BiGG, VMH, KEGG or MetaCyc, so a group may be only a fragment of its pathway.

reaction | equation | compartment | EC | gene rule | PMID
3-Oxopropanoate:NAD+ oxidoreductase (decarboxylating, CoA-acetylating) | NAD + CoA + 3-Oxopropanoate ⇌ NADH + CO2 + Acetyl-CoA | cytosol | 1.2.1.18, 1.2.1.27 | SCAB_RS28120 | -
L-Alanine:3-oxopropanoate aminotransferase | L-Alanine + 3-Oxopropanoate ⇌ Pyruvate + beta-Alanine | cytosol | 2.6.1.18 | SCAB_RS12220 | -
3-aminopropanal:NAD+ oxidoreductase | NADH + 2 H+ + beta-Alanine ⇌ H2O + NAD + 3-Aminopropanal | cytosol | 1.2.1.-, 1.2.1.19, 1.2.1.3 | SCAB_RS04610 and SCAB_RS43170 and SCAB_RS38820 and SCAB_RS04000 and SCAB_RS01770 and SCAB_RS43230 and SCAB_RS16470 and SCAB_RS34750 and SCAB_RS31240 and SCAB_RS16465 and SCAB_RS38205 and SCAB_RS00895 and SCAB_RS17095 and SCAB_RS41915 and SCAB_RS24835 and SCAB_RS04305 | -
(R)-Pantoate:beta-alanine ligase (AMP-forming) | ATP + beta-Alanine + Pantoate → PPi + AMP + 2 H+ + PAN | cytosol | 6.3.2.1 | SCAB_RS18830 | -
3-Hydroxypropionyl-CoA hydro-lyase | 3-Hydroxypropanoyl-CoA ⇌ H2O + Acrylyl-CoA | cytosol | 4.2.1.116, 4.2.1.17 | SCAB_RS24650 and SCAB_RS33965 and SCAB_RS06245 and SCAB_RS16375 and SCAB_RS10585 and SCAB_RS42785 and SCAB_RS14805 and SCAB_RS13180 and SCAB_RS40600 and SCAB_RS41970 and SCAB_RS09910 and SCAB_RS10705 and SCAB_RS24750 and SCAB_RS30010 | -
L-aspartate 1-carboxy-lyase (beta-alanine-forming) | L-Aspartate + H+ → CO2 + beta-Alanine | cytosol | 4.1.1.11, 4.1.1.15 | SCAB_RS05620 | -

Subsystem: beta-Alanine metabolism